KBase model GCF_000008045.1: Fatty acid elongation
Organism: Rickettsia typhi str. Wilmington
17 reactions and 2 genes.
The model file names no subsystems; reactions are grouped by the subsystem or pathway that their identifiers have in BiGG, VMH, KEGG or MetaCyc, so a group may be only a fragment of its pathway.

- NAD + (S)-3-Hydroxyhexadecanoyl-CoA <=> NADH + H+ + 3-Oxopalmitoyl-CoA in the cytosol. (S)-3-Hydroxyhexadecanoyl-CoA:NAD+ oxidoreductase (EC 1.1.1.211, 1.1.1.35), encoded by RT_RS02710. KEGG R04737.
- Acetyl-CoA + Myristoyl-CoA <=> CoA + 3-Oxopalmitoyl-CoA in the cytosol. myristoyl-CoA:acetylCoA C-myristoyltransferase (EC 2.3.1.155, 2.3.1.16), encoded by RT_RS03560. KEGG R03991.
- Acetyl-CoA + Hexanoyl-CoA <=> CoA + 3-Oxooctanoyl-CoA in the cytosol. Hexanoyl-CoA:acetyl-CoA C-acyltransferase (EC 2.3.1.16), encoded by RT_RS03560. KEGG R04747.
- NAD + (S)-Hydroxyoctanoyl-CoA <=> NADH + H+ + 3-Oxooctanoyl-CoA in the cytosol. (S)-Hydroxyoctanoyl-CoA:NAD+ oxidoreductase (EC 1.1.1.211, 1.1.1.35), encoded by RT_RS02710. KEGG R04745.
- (S)-Hydroxydecanoyl-CoA <=> H2O + (2E)-Decenoyl-CoA in the cytosol. (S)-Hydroxydecanoyl-CoA hydro-lyase (EC 4.2.1.17, 4.2.1.74), encoded by RT_RS02710. KEGG R04744.
- (S)-3-Hydroxydodecanoyl-CoA <=> H2O + (2E)-Dodecenoyl-CoA in the cytosol. (S)-3-Hydroxydodecanoyl-CoA hydro-lyase (EC 4.2.1.17, 4.2.1.74), encoded by RT_RS02710. KEGG R04170.
- NAD + (S)-3-Hydroxytetradecanoyl-CoA <=> NADH + H+ + 3-Oxotetradecanoyl-CoA in the cytosol. (S)-3-Hydroxytetradecanoyl-CoA:NAD+ oxidoreductase (EC 1.1.1.211, 1.1.1.35), encoded by RT_RS02710. KEGG R04739.
- Acetyl-CoA + Lauroyl-CoA <=> CoA + 3-Oxotetradecanoyl-CoA in the cytosol. Lauroyl-CoA:acetyl-CoA C-acyltransferase (EC 2.3.1.16), encoded by RT_RS03560. KEGG R03858.
- (S)-3-Hydroxyhexadecanoyl-CoA <=> H2O + (2E)-Hexadecenoyl-CoA in the cytosol. (S)-3-Hydroxyhexadecanoyl-CoA hydro-lyase (EC 4.2.1.17, 4.2.1.74), encoded by RT_RS02710. KEGG R04738.
- NAD + (S)-Hydroxydecanoyl-CoA <=> NADH + H+ + 3-Oxodecanoyl-CoA in the cytosol. (S)-Hydroxydecanoyl-CoA:NAD+ oxidoreductase (EC 1.1.1.211, 1.1.1.35), encoded by RT_RS02710. KEGG R04743.
- Acetyl-CoA + Octanoyl-CoA <=> CoA + 3-Oxodecanoyl-CoA in the cytosol. Octanoyl-CoA:acetyl-CoA C-acyltransferase (EC 2.3.1.16), encoded by RT_RS03560. KEGG R03778.
- (S)-Hydroxyoctanoyl-CoA <=> H2O + (2E)-Octenoyl-CoA in the cytosol. (S)-Hydroxyoctanoyl-CoA hydro-lyase (EC 4.2.1.17, 4.2.1.74), encoded by RT_RS02710. KEGG R04746.
- Acetyl-CoA + Decanoyl-CoA <=> CoA + 3-Oxododecanoyl-CoA in the cytosol. Decanoyl-CoA:acetyl-CoA C-acyltransferase (EC 2.3.1.16), encoded by RT_RS03560. KEGG R04742.
- NAD + (S)-3-Hydroxydodecanoyl-CoA <=> NADH + H+ + 3-Oxododecanoyl-CoA in the cytosol. (S)-3-Hydroxydodecanoyl-CoA:NAD+ oxidoreductase (EC 1.1.1.211, 1.1.1.35), encoded by RT_RS02710. KEGG R04741.
- NAD + (S)-Hydroxyhexanoyl-CoA <=> NADH + H+ + 3-Oxohexanoyl-CoA in the cytosol. (S)-Hydroxyhexanoyl-CoA:NAD+ oxidoreductase (EC 1.1.1.211, 1.1.1.35), encoded by RT_RS02710. KEGG R04748.
- Acetyl-CoA + Butyryl-CoA <=> CoA + 3-Oxohexanoyl-CoA in the cytosol. butanoyl-CoA:acetyl-CoA C-butanoyltransferase (EC 2.3.1.16, 2.3.1.9), encoded by RT_RS03560 or RT_RS03560. KEGG R01177.
- (S)-3-Hydroxytetradecanoyl-CoA <=> H2O + (2E)-Tetradecenoyl-CoA in the cytosol. (S)-3-Hydroxytetradecanoyl-CoA hydro-lyase (EC 4.2.1.17, 4.2.1.74), encoded by RT_RS02710. KEGG R04740.

Genes: RT_RS02710, RT_RS03560